One subsystem of AGORA2 Clostridium perfringens E str JGS1987, a genome-scale metabolic model of Clostridium perfringens E str JGS1987, version 2.01: 16 reactions and 24 genes.

reaction | equation | compartment | EC | gene rule | PMID
5aizc decarboxylase | 5-amino-1-(5-phospho-D-ribosyl)imidazole-4-carboxylate + H+ => 5-amino-1-(5-phospho-D-ribosyl)imidazole + CO2 | cytosol | 4.1.1.21 | (unknown gene and AC3_RS01925) or AC3_RS01925 | -
5-Hydroxyisourate amidohydrolase | 5-Hydroxyisourate + H2O <=> 5-Hydroxy-2-oxo-4-ureido-2,5-dihydro-1H-imidazole-5-carboxylate + H+ | cytosol | - | AC3_RS05500 or WP_003462558.1 | -
2-oxo-4-hydroxy-4-carboxy-5-ureidoimidazoline decarboxylase | 5-Hydroxy-2-oxo-4-ureido-2,5-dihydro-1H-imidazole-5-carboxylate + H+ => Allantoin + CO2 | cytosol | 4.1.1.97 | WP_003461199.1 or WP_003466816.1 | -
Adenosine Deaminase | Adenosine + H2O + H+ => Inosine + Ammonium | cytosol | 3.5.4.4 | AC3_RS07345 or WP_003456698.1 | -
Purine-Nucleoside Phosphorylase (Inosine) | Inosine + phosphate <=> Hypoxanthine + alpha-D-Ribose 1-phosphate | cytosol | 2.4.2.1, 2.4.2.15 | (AC3_RS09965 or AC3_RS00765 or AC3_RS07290) or (I6G60_RS02520 or WP_003455435.1 or WP_003463799.1) or WP_003461292.1 | -
Purine-Nucleoside Phosphorylase (Deoxyinosine) | Deoxyinosine + phosphate <=> 2-Deoxy-D-ribose 1-phosphate + Hypoxanthine | cytosol | 2.4.2.1, 2.4.2.4 | (AC3_RS09965 or AC3_RS00765 or AC3_RS07290) or (WP_003463799.1 or WP_003455435.1 or I6G60_RS02520) | -
Purine-Nucleoside Phosphorylase (Deoxyadenosine) | 2-deoxyadenosine + phosphate <=> 2-Deoxy-D-ribose 1-phosphate + Adenine | cytosol | 2.4.2.1 | (AC3_RS07290 or AC3_RS00765 or AC3_RS09965) or (I6G60_RS02520 or WP_003455435.1 or WP_003463799.1) | -
Purine-Nucleoside Phosphorylase (Deoxyguanosine) | Deoxyguanosine + phosphate <=> 2-Deoxy-D-ribose 1-phosphate + Guanine | cytosol | 2.4.2.1, 2.4.2.4 | (AC3_RS09965 or AC3_RS00765 or AC3_RS07290) or (WP_003455435.1 or I6G60_RS02520 or WP_003463799.1) | -
Guanine Deaminase | Guanine + H2O + H+ => Ammonium + Xanthine | cytosol | 3.5.4.3 | WP_003456698.1 or AC3_RS07345 | -
Xanthine phosphoribosyltransferase, reversible | Diphosphate + Xanthosine 5-phosphate <=> 5-Phospho-alpha-D-ribose 1-diphosphate + Xanthine | cytosol | 2.4.2.22, 2.4.2.8 | (AC3_RS02810 or AC3_RS12710) or (AC3_RS16005 or AC3_RS01070) | -
Xanthine:Oxygen Oxidoreductase | H2O + O2 + Xanthine => Hydrogen peroxide + Urate | cytosol | 1.17.3.2 | WP_003462058.1 | -
Urate-3-ribonucleoside:orthophosphate D-ribosyltransferase | phosphate + Urate-3-ribonucleoside <=> alpha-D-Ribose 1-phosphate + Urate | cytosol | - | WP_003458658.1 or AC3_RS09090 | -
Purine nucleoside:orthophosphate ribosyltransferase | Nebularine + phosphate <=> Purine + alpha-D-Ribose 1-phosphate | cytosol | - | WP_003455435.1 or I6G60_RS02520 or WP_003463799.1 | -
Purine-Nucleoside Phosphorylase (Guanosine) | Guanosine + phosphate <=> Guanine + alpha-D-Ribose 1-phosphate | cytosol | 2.4.2.1, 2.4.2.15 | (AC3_RS07290 or AC3_RS09965 or AC3_RS00765) or (I6G60_RS02520 or WP_003455435.1 or WP_003463799.1) or WP_003461292.1 | -
adenosine hydrolase | Adenosine + H2O => Adenine + D-ribose | cytosol | 3.2.2.8 | AC3_RS01970 | -
5-Nucleotidase (IMP) | H2O + IMP => Inosine + phosphate | cytosol | 3.1.3.5, 3.1.3.99 | AC3_RS02865 or AC3_RS02860 | -

Subsystem: Purine catabolism